Cardiolipin Biosynthesis CL(i-13:0/a-13:0/i-16:0/i-15:0) (SMP0055452, PW056369)

Organism: Homo sapiens
Category: Disease

Summary:
Cardiolipin (CL) is an important component of the inner mitochondrial membrane where it constitutes about 20% of the total lipid composition. It is essential for the optimal function of numerous enzymes that are involved in mitochondrial energy metabolism. (Wikipedia) Cardiolipin biosynthesis occurs mainly in the mitochondria, but there also exists an alternative synthesis route for CDP-diacylglycerol that takes place in the endoplasmic reticulum. This second route may supplement this pathway. All membrane-localized enzymes are coloured dark green in the image. First, dihydroxyacetone phosphate (or glycerone phosphate) from glycolysis is used by the cytosolic enzyme glycerol-3-phosphate dehydrogenase [NAD(+)] to synthesize sn-glycerol 3-phosphate. Second, the mitochondrial outer membrane enzyme glycerol-3-phosphate acyltransferase esterifies an acyl-group to the sn-1 position of sn-glycerol 3-phosphate to form 1-acyl-sn-glycerol 3-phosphate (lysophosphatidic acid or LPA). Third, the enzyme 1-acyl-sn-glycerol-3-phosphate acyltransferase converts LPA into phosphatidic acid (PA or 1,2-diacyl-sn-glycerol 3-phosphate) by esterifying an acyl-group to the sn-2 position of the glycerol backbone. PA is then transferred to the inner mitochondrial membrane to continue cardiolipin synthesis. Fourth, magnesium-dependent phosphatidate cytidylyltransferase catalyzes the conversion of PA into CDP-diacylglycerol. Fifth, CDP-diacylglycerol--glycerol-3-phosphate 3-phosphatidyltransferase synthesizes phosphatidylglycerophosphate (PGP). Sixth, phosphatidylglycerophosphatase and protein-tyrosine phosphatase dephosphorylates PGP to form phosphatidylglycerol (PG). Last, cardiolipin synthase catalyzes the synthesis of cardiolipin by transferring a phosphatidyl group from a second CDP-diacylglycerol to PG. It requires a divalent metal cation cofactor. Newly synthesized cardiolipins undergo remodeling, a process carried out by the enzyme tafazzin. A mutated tafazzin gene disrupts this post-synthetic remodeling and causes Barth syndrome (BTHS), an X-linked human disease (PMID: 16973164). BTHS patients seem to lack acyl specificity and consequently, many potential cardiolipin species can exist (PMID: 16226238).

Steps:
1. NADH + Dihydroxyacetone phosphate + Hydrogen Ion => NAD + Glycerol 3-phosphate; enzyme: Glycerol-3-phosphate dehydrogenase [NAD(+)], cytoplasmic (GPD1)
2. Isotridecanoyl-CoA + Glycerol 3-phosphate => Coenzyme A + LPA(i-13:0/0:0); enzyme: Glycerol-3-phosphate acyltransferase 1, mitochondrial (GPAM)
3. Anteisotridecanoyl-CoA + LPA(i-13:0/0:0) => Coenzyme A + PA(i-13:0/a-13:0); enzyme: 1-acyl-sn-glycerol-3-phosphate acyltransferase epsilon (AGPAT5)
4. Cytidine triphosphate + PA(i-13:0/a-13:0) => CDP-DG(i-13:0/a-13:0) + Pyrophosphate; enzyme: Phosphatidate cytidylyltransferase 2 (CDS2); EC 2.7.7.41
5. CDP-DG(i-13:0/a-13:0) + Glycerol 3-phosphate => Cytidine monophosphate + PGP(i-13:0/a-13:0); enzyme: CDP-diacylglycerol--glycerol-3-phosphate 3-phosphatidyltransferase, mitochondrial (PGS1); EC 2.7.8.5
6. PGP(i-13:0/a-13:0) + Water => PG(i-13:0/a-13:0) + Phosphate; enzyme: Phosphatidylglycerophosphatase and protein-tyrosine phosphatase 1 (PTPMT1)
7. CDP-DG(i-16:0/i-15:0) + PG(i-13:0/a-13:0) => Cytidine monophosphate + CL(i-13:0/a-13:0/i-16:0/i-15:0); enzyme: Cardiolipin synthase (CRLS1)

Linked pathways:
Glycolysis via Dihydroxyacetone phosphate

Proteins:
Phosphatidate cytidylyltransferase 2 (CDS2, O95674); Cardiolipin synthase (CRLS1, Q9UJA2); CDP-diacylglycerol--glycerol-3-phosphate 3-phosphatidyltransferase, mitochondrial (PGS1, Q32NB8); Glycerol-3-phosphate acyltransferase 1, mitochondrial (GPAM, Q9HCL2); Glycerol-3-phosphate dehydrogenase [NAD(+)], cytoplasmic (GPD1, P21695); Phosphatidylglycerophosphatase and protein-tyrosine phosphatase 1 (PTPMT1, Q8WUK0); 1-acyl-sn-glycerol-3-phosphate acyltransferase epsilon (AGPAT5, Q9NUQ2)

Metabolites:
Anteisotridecanoyl-CoA; CDP-DG(i-13:0/a-13:0); CDP-DG(i-16:0/i-15:0); CL(i-13:0/a-13:0/i-16:0/i-15:0); Coenzyme A; Cytidine monophosphate; Cytidine triphosphate; Dihydroxyacetone phosphate; Glycerol 3-phosphate; Hydrogen Ion; Isotridecanoyl-CoA; LPA(i-13:0/0:0); NAD; NADH; PA(i-13:0/a-13:0); PG(i-13:0/a-13:0); PGP(i-13:0/a-13:0); Phosphate; Pyrophosphate; Water

References:
PMID 16678169, PMID 21173190, PMID 22409430, PMID 18238778, PMID 16460752, PMID 24549054, PMID 7772607, PMID 14702039, PMID 17974005